Vitamin B6 metabolism - Campylobacter subantarcticus LMG 24377
KEGG pathway csf00750
Organism: Campylobacter subantarcticus LMG 24377 (Prokaryotes > Bacteria > Campylobacterota > Campylobacter)
The steps and any description are KEGG's general ones. This genome's genes are matched to them by orthology.
Class: Metabolism > Metabolism of cofactors and vitamins

Pyridoxal phosphate biosynthesis, erythrose-4P => pyridoxal-P (module M00124, partly present)
1. D-Erythrose 4-phosphate <=> 4-Phospho-D-erythronate. Reaction R01825. No gene is listed for this step.
2. 4-Phospho-D-erythronate <=> 2-Oxo-3-hydroxy-4-phosphobutanoate. Reaction R04210. No gene is listed for this step.
3. 2-Oxo-3-hydroxy-4-phosphobutanoate <=> O-Phospho-4-hydroxy-L-threonine. O-Phospho-4-hydroxy-L-threonine + 2-Oxoglutarate <=> 2-Oxo-3-hydroxy-4-phosphobutanoate + L-Glutamate (R05085, EC 2.6.1.52). Catalysed by phosphoserine aminotransferase: serC (CSUB8523_1628).
4. O-Phospho-4-hydroxy-L-threonine => 2-Amino-3-oxo-4-phosphonooxybutyrate. O-Phospho-4-hydroxy-L-threonine + NAD+ <=> 2-Amino-3-oxo-4-phosphonooxybutyrate + NADH + H+ (R05681, EC 1.1.1.262). Catalysed by 4-hydroxythreonine-4-phosphate dehydrogenase: pdxA (CSUB8523_1201).
5. 2-Amino-3-oxo-4-phosphonooxybutyrate => 3-Amino-2-oxopropyl phosphate. 2-Amino-3-oxo-4-phosphonooxybutyrate <=> 3-Amino-2-oxopropyl phosphate + CO2 (R07406, EC 1.1.1.262). Catalysed by 4-hydroxythreonine-4-phosphate dehydrogenase: pdxA.
6. 3-Amino-2-oxopropyl phosphate => Pyridoxine phosphate. 3-Amino-2-oxopropyl phosphate + 1-Deoxy-D-xylulose 5-phosphate <=> Pyridoxine phosphate + Orthophosphate + 2 H2O (R05838, EC 2.6.99.2). Catalysed by pyridoxine 5-phosphate synthase: pdxJ (CSUB8523_1202).
7. Pyridoxine phosphate => Pyridoxal phosphate. Reaction R00278. No gene is listed for this step.

Further reactions
  O-Phospho-4-hydroxy-L-threonine => 4-Hydroxy-L-threonine. O-Phospho-4-hydroxy-L-threonine + H2O <=> 4-Hydroxy-L-threonine + Orthophosphate (R05086, EC 4.2.3.1). Catalysed by threonine synthase: thrC (CSUB8523_1167).
